Pyruvate metabolism - Salmonella enterica subsp. enterica serovar Paratyphi B
KEGG pathway spq00620
Organism: Salmonella enterica subsp. enterica serovar Paratyphi B (Prokaryotes > Bacteria > Enterobacteria > Salmonella)
Derived from the reference map by orthology, which does not show that the pathway is active here.
Class: Metabolism > Carbohydrate metabolism

Pyruvate oxidation, pyruvate => acetyl-CoA (module M00307, complete in this genome)
(1) Pyruvate + Thiamin diphosphate => 2-(alpha-Hydroxyethyl)thiamine diphosphate. Pyruvate + Thiamin diphosphate <=> 2-(alpha-Hydroxyethyl)thiamine diphosphate + CO2 (R00014, EC 1.2.4.1). Catalysed by pyruvate dehydrogenase E1 component: SPAB_00189.
(2) 2-(alpha-Hydroxyethyl)thiamine diphosphate + Enzyme N6-(lipoyl)lysine <=> [Dihydrolipoyllysine-residue acetyltransferase] S-acetyldihydrolipoyllysine + Thiamin diphosphate (R03270, EC 1.2.4.1). Catalysed by pyruvate dehydrogenase E1 component: SPAB_00189.
(3) [Dihydrolipoyllysine-residue acetyltransferase] S-acetyldihydrolipoyllysine <=> Acetyl-CoA + Enzyme N6-(dihydrolipoyl)lysine. Acetyl-CoA + Enzyme N6-(dihydrolipoyl)lysine <=> CoA + [Dihydrolipoyllysine-residue acetyltransferase] S-acetyldihydrolipoyllysine (R02569, EC 2.3.1.12). Catalysed by pyruvate dehydrogenase E2 component (dihydrolipoyllysine-residue acetyltransferase): SPAB_00190.
Alternative to steps 1-3: Pyruvate => Acetyl-CoA. Pyruvate + CoA + NAD+ <=> Acetyl-CoA + CO2 + NADH + H+ (R00209, EC 1.2.1.104). Catalysed by pyruvate dehydrogenase E1 component: SPAB_00189; dihydrolipoyl dehydrogenase: SPAB_00192; pyruvate dehydrogenase E2 component (dihydrolipoyllysine-residue acetyltransferase): SPAB_00190. Alternatively: 2 Reduced ferredoxin + Acetyl-CoA + CO2 + 2 H+ <=> 2 Oxidized ferredoxin + Pyruvate + CoA (R01196, EC 1.2.7.1). Catalysed by pyruvate-ferredoxin/flavodoxin oxidoreductase: SPAB_01620. Alternatively: Pyruvate + CoA + Oxidized flavodoxin <=> Acetyl-CoA + CO2 + Reduced flavodoxin (R10866, EC 1.2.8.1). Catalysed by pyruvate-ferredoxin/flavodoxin oxidoreductase: SPAB_01620.
(4) Enzyme N6-(dihydrolipoyl)lysine <=> Enzyme N6-(lipoyl)lysine. Enzyme N6-(dihydrolipoyl)lysine + NAD+ <=> Enzyme N6-(lipoyl)lysine + NADH + H+ (R07618, EC 1.8.1.4). Catalysed by dihydrolipoyl dehydrogenase: SPAB_00192.

Phosphate acetyltransferase-acetate kinase pathway, acetyl-CoA => acetate (module M00579, complete in this genome)
(1) Acetyl-CoA <=> Acetyl phosphate. Acetyl-CoA + Orthophosphate <=> CoA + Acetyl phosphate (R00230, EC 2.3.1.8). Catalysed by phosphotransacetylase: SPAB_00486; phosphate acetyltransferase: SPAB_00636.
(2) Acetyl phosphate <=> Acetate. ATP + Acetate <=> ADP + Acetyl phosphate (R00315, EC 2.7.2.1). Catalysed by acetate kinase: SPAB_00637.

CAM (Crassulacean acid metabolism), dark (module M00168, complete in this genome)
(1) Phosphoenolpyruvate + CO2 => Oxaloacetate. Orthophosphate + Oxaloacetate <=> H2O + Phosphoenolpyruvate + CO2 (R00345, EC 4.1.1.31). Catalysed by phosphoenolpyruvate carboxylase: SPAB_05104.
(2) Oxaloacetate <=> (S)-Malate. (S)-Malate + NAD+ <=> Oxaloacetate + NADH + H+ (R00342, EC 1.1.1.37). Catalysed by malate dehydrogenase: SPAB_04185.

Further reactions
(S)-Malate <=> Pyruvate + CO2. (S)-Malate + NADP+ <=> Pyruvate + CO2 + NADPH + H+ (R00216, EC 1.1.1.40). Catalysed by malate dehydrogenase (oxaloacetate-decarboxylating)(NADP+): SPAB_00481.
Pyruvate <=> Phosphoenolpyruvate. ATP + Pyruvate + H2O <=> AMP + Phosphoenolpyruvate + Orthophosphate (R00199, EC 2.7.9.2). Catalysed by pyruvate, water dikinase: SPAB_01985.
Phosphoenolpyruvate => Pyruvate. ATP + Pyruvate <=> ADP + Phosphoenolpyruvate (R00200, EC 2.7.1.40). Catalysed by pyruvate kinase: SPAB_01278, SPAB_01951.
Acetyl phosphate => Acetate. Acetyl phosphate + H2O <=> Acetate + Orthophosphate (R00317, EC 3.6.1.7). Catalysed by acylphosphatase: SPAB_02473.
Acetyl-CoA + Formate <=> Pyruvate. Acetyl-CoA + Formate <=> CoA + Pyruvate (R00212, EC 2.3.1.54). Catalysed by formate C-acetyltransferase: SPAB_02545, SPAB_04044.
Acetate <=> Acetyl adenylate. ATP + Acetate <=> Diphosphate + Acetyl adenylate (R00316, EC 6.2.1.1). Catalysed by acetyl-CoA synthetase: SPAB_05270.
Acetyl adenylate <=> Acetyl-CoA. Acetyl adenylate + CoA <=> AMP + Acetyl-CoA (R00236, EC 6.2.1.1). Catalysed by acetyl-CoA synthetase: SPAB_05270.
Acetyl-CoA => Acetoacetyl-CoA. 2 Acetyl-CoA <=> CoA + Acetoacetyl-CoA (R00238, EC 2.3.1.9). Catalysed by acetyl-CoA C-acetyltransferase: SPAB_03759.
Acetyl-CoA => (S)-Malate. (S)-Malate + CoA <=> Acetyl-CoA + H2O + Glyoxylate (R00472, EC 2.3.3.9). Catalysed by malate synthase: SPAB_05176.
(S)-Malate <=> Pyruvate. (S)-Malate + NAD+ <=> Pyruvate + CO2 + NADH + H+ (R00214, EC 1.1.1.38). Catalysed by malate dehydrogenase (oxaloacetate-decarboxylating): SPAB_01733.
Pyruvate => Acetate. Pyruvate + Ubiquinone + H2O <=> Acetate + Ubiquinol + CO2 (R03145, EC 1.2.5.1). Catalysed by pyruvate dehydrogenase (quinone): SPAB_02589.
Acetyl-CoA => Malonyl-CoA. ATP + Acetyl-CoA + HCO3- <=> ADP + Orthophosphate + Malonyl-CoA (R00742, EC 6.4.1.2). Catalysed by acetyl-CoA carboxylase, biotin carboxylase subunit: SPAB_04211; acetyl-CoA carboxylase carboxyl transferase subunit alpha: SPAB_00296; acetyl-CoA carboxylase carboxyl transferase subunit beta: SPAB_00604; acetyl-CoA carboxylase biotin carboxyl carrier protein: SPAB_04210.
Acetyl-CoA => alpha-Isopropylmalate. alpha-Isopropylmalate + CoA <=> Acetyl-CoA + 3-Methyl-2-oxobutanoic acid + H2O (R01213, EC 2.3.3.13). Catalysed by 2-isopropylmalate synthase: SPAB_00143.
Pyruvate <=> (R)-Lactate. (R)-Lactate + Quinone <=> Pyruvate + Hydroquinone (R11591, EC 1.1.5.12). Catalysed by D-lactate dehydrogenase (quinone): SPAB_00852.
(R)-Lactate <=> Pyruvate. (R)-Lactate + NAD+ <=> Pyruvate + NADH + H+ (R00704, EC 1.1.1.28). Catalysed by D-lactate dehydrogenase (quinone): SPAB_00852; D-lactate dehydrogenase: SPAB_01625.
Oxaloacetate <=> Phosphoenolpyruvate. ATP + Oxaloacetate <=> ADP + Phosphoenolpyruvate + CO2 (R00341, EC 4.1.1.49). Catalysed by phosphoenolpyruvate carboxykinase (ATP): SPAB_04356.
Phosphoenolpyruvate => Pyruvate. Nucleoside triphosphate + Pyruvate <=> NDP + Phosphoenolpyruvate (R02320, EC 2.7.1.40). Catalysed by pyruvate kinase: SPAB_01278, SPAB_01951.
Oxaloacetate => Pyruvate. Oxaloacetate + 2 Sodium cation <=> Pyruvate + CO2 + 2 Sodium cation (R12212, EC 7.2.4.2). Catalysed by oxaloacetate decarboxylase (Na+ extruding) subunit alpha: SPAB_00066, SPAB_02755, SPAB_04178; oxaloacetate decarboxylase (Na+ extruding) subunit gamma: SPAB_00067, SPAB_02756, SPAB_04179; carboxybiotin decarboxylase: SPAB_00065, SPAB_04177.
(S)-Malate <=> Fumarate. (S)-Malate <=> Fumarate + H2O (R01082, EC 4.2.1.2). Catalysed by fumarate hydratase D: SPAB_01940; fumarate hydratase, class I: SPAB_01851, SPAB_05302; fumarate hydratase subunit alpha: SPAB_02761; fumarate hydratase subunit beta: SPAB_02762; fumarate hydratase, class II: SPAB_01850.
Fumarate => Succinate. Quinone + Succinate <=> Hydroquinone + Fumarate (R02164, EC 1.3.5.1). Catalysed by succinate dehydrogenase flavoprotein subunit: SPAB_05474; succinate dehydrogenase iron-sulfur subunit: SPAB_05473; succinate dehydrogenase subunit C: SPAB_05472; succinate dehydrogenase subunit D: SPAB_05471.
(S)-Lactate => Pyruvate. (S)-Lactate + 2 Ferricytochrome c <=> Pyruvate + 2 Ferrocytochrome c + 2 H+ (R00196, EC 1.1.2.3). Catalysed by L-lactate dehydrogenase (cytochrome): SPAB_04590.
Ethanol <=> Acetaldehyde. Ethanol + NADP+ <=> Acetaldehyde + NADPH + H+ (R00746, EC 1.1.1.2). Catalysed by alcohol/geraniol dehydrogenase (NADP+): SPAB_05644.
Acetaldehyde <=> Acetyl-CoA. Acetaldehyde + CoA + NAD+ <=> Acetyl-CoA + NADH + H+ (R00228, EC 1.2.1.10). Catalysed by aldehyde dehydrogenase: SPAB_00490; acetaldehyde dehydrogenase / alcohol dehydrogenase: SPAB_01493, SPAB_02687.
Acetaldehyde <=> Acetate. Acetaldehyde + NADP+ + H2O <=> Acetate + NADPH + H+ (R00711, EC 1.2.1.-). Catalysed by aldehyde dehydrogenase: SPAB_04573.
Ethanol <=> Acetaldehyde. Ethanol + NAD+ <=> Acetaldehyde + NADH + H+ (R00754, EC 1.1.1.1). Catalysed by alcohol dehydrogenase: SPAB_05010; S-(hydroxymethyl)glutathione dehydrogenase / alcohol dehydrogenase: SPAB_01652; alcohol dehydrogenase: SPAB_00492; acetaldehyde dehydrogenase / alcohol dehydrogenase: SPAB_01493, SPAB_02687; alcohol dehydrogenase, propanol-preferring: SPAB_01731.
(R)-S-Lactoylglutathione => (R)-Lactate. (R)-S-Lactoylglutathione + H2O <=> Glutathione + (R)-Lactate (R01736, EC 3.1.2.6). Catalysed by hydroxyacylglutathione hydrolase: SPAB_02516, SPAB_03353.
(R)-Lactaldehyde <=> Methylglyoxal. (R)-Lactaldehyde + NAD+ <=> Methylglyoxal + NADH + H+ (R02527, EC 1.1.1.79). Catalysed by glyoxylate/hydroxypyruvate reductase: SPAB_02402.
(R)-S-Lactoylglutathione <=> Methylglyoxal. (R)-S-Lactoylglutathione <=> Glutathione + Methylglyoxal (R02530, EC 4.4.1.5). Catalysed by lactoylglutathione lyase: SPAB_01886.

Other genes on the map
SPAB_04530: hypothetical protein [K00090; EC 1.1.1.79, 1.1.1.81, 1.1.1.215]
SPAB_01404: hypothetical protein [K29029; EC 5.3.2.2]

Compounds on the reference map, across all species
Pyruvate; Acetyl-CoA; Acetate; Oxaloacetate; Succinate; Formate; Thiamin diphosphate; Phosphoenolpyruvate; Malonyl-CoA; Acetaldehyde; Fumarate; (S)-Malate; (S)-Lactate; Acetyl phosphate; (R)-Lactate; Acetoacetyl-CoA; (S)-Lactaldehyde; Ethanol; Methylglyoxal; (R)-Lactaldehyde; (R)-2-Hydroxybutane-1,2,4-tricarboxylate; (R)-2-Ethylmalate; alpha-Isopropylmalate; Acetylenedicarboxylate; (R)-S-Lactoylglutathione; 2-Hydroxyethylenedicarboxylate; 2-(alpha-Hydroxyethyl)thiamine diphosphate; Acetyl adenylate; 2-Propylmalate; Enzyme N6-(lipoyl)lysine; Enzyme N6-(dihydrolipoyl)lysine; [Dihydrolipoyllysine-residue acetyltransferase] S-acetyldihydrolipoyllysine

Modules complete in this genome
Phosphate acetyltransferase-acetate kinase pathway, acetyl-CoA => acetate (M00579)
CAM (Crassulacean acid metabolism), dark (M00168)
Pyruvate oxidation, pyruvate => acetyl-CoA (M00307)

Related pathways
Glycolysis / Gluconeogenesis; Citrate cycle (TCA cycle); Fatty acid biosynthesis; Alanine, aspartate and glutamate metabolism; Glycine, serine and threonine metabolism; Valine, leucine and isoleucine biosynthesis; Lysine biosynthesis; Glyoxylate and dicarboxylate metabolism; Propanoate metabolism; Butanoate metabolism; Nicotinate and nicotinamide metabolism
